Organism: Fusobacterium russii ATCC 25533
Category: Metabolite Pathway / Metabolic
Propagated by homology from SMP0000925

Summary:
The biosynthesis of folic acid begins as a product of purine nucleotides de novo biosynthesis pathway. Purine nucleotides are involved in a reaction with water through a GTP cyclohydrolase 1 protein complex, resulting in a hydrogen ion, formic acid and 7,8-dihydroneopterin 3-triphosphate. The latter compound is dephosphorylated through a dihydroneopterin triphosphate pyrophosphohydrolase resulting in the release of a pyrophosphate, hydrogen ion and 7,8-dihydroneopterin 3-phosphate. The latter product reacts with water spontaneously resulting in the release of a phosphate and a 7,8 -dihydroneopterin. 7,8 -dihydroneopterin reacts with a dihydroneopterin aldolase, releasing a glycoaldehyde and 6-hydroxymethyl-7,9-dihydropterin. Continuing, 6-hydroxymethyl-7,9-dihydropterin is phosphorylated with a ATP-driven 6-hydroxymethyl-7,8-dihydropterin pyrophosphokinase resulting in a (2-amino-4-hydroxy-7,8-dihydropteridin-6-yl)methyl diphosphate. Chorismate is metabolized by reacting with L-glutamine through a 4-amino-4-deoxychorismate synthase resulting in L-glutamic acid and 4-amino-4-deoxychorismate. The latter product is then catalyzed via an aminodeoxychorismate lyase resulting in pyruvic acid, hydrogen ion and p-aminobenzoic acid. (2-amino-4-hydroxy-7,8-dihydropteridin-6-yl)methyl diphosphate and p-aminobenzoic acid react with the help of a dihydropteroate synthase resulting in pyrophosphate and 7,8-dihydropteroic acid. This compound then reacts with L-glutamic acid through an ATP driven bifunctional folylpolyglutamate synthease / dihydrofolate synthease resulting in a 7,8-dihydrofolate monoglutamate. 7,8-dihydrofolate monoglutamate is then reduced via a NADPH mediated dihydrofolate reductase resulting in a tetrahydrofate which will continue and become a metabolite of the folate pathway

Pathway: Folate Biosynthesis (SMP0645020)